Path2Models BMID000000140871: Toluene degradation
Organism: Archaeoglobus fulgidus (strain ATCC 49558 / VC-16 / DSM 4304 / JCM 9628 / NBRC 100126)
4 reactions and 6 genes.
The model assigns no subsystems; reactions are grouped by the KEGG pathway of their KEGG reaction, so a group may be only a fragment of its pathway. Arrows are two-way because the pipeline did not curate directions.

reaction | equation | compartment | EC | gene rule | PMID
chloromuconate cycloisomerase | Cl(-) + 2-chloro-5-methyl-dienelactone <-> 3,5-dichloro-2-methyl-muconate | intracellular | 5.5.1.7 | MetaCyc_GJBC_2143_MONOMER | -
chloromuconate chloromuconate | H(+) + 3,5-dichloro-2-methyl-muconate <-> 3,5-dichloro-2-methyl-muconolactone | intracellular | 5.5.1.7 | MetaCyc_GJBC_2143_MONOMER | -
4-Methylmuconolactone lyase (decyclizing) | H(+) + 3-methyl-cis,cis-muconate <-> 4-carboxylatomethyl-4-methylbut-2-en-1,4-olide(1-) | intracellular | 5.5.1.1, 5.5.1.7 | MetaCyc_GJBC_2143_MONOMER | -
R05599 | H2O + (E)-2-benzylidenesuccinyl-CoA(5-) <-> 2-carboxymethyl-3-hydroxyphenylpropionyl-CoA | intracellular | 4.2.1.- | MetaCyc_GJBC_446_MONOMER or MetaCyc_GJBC_701_MONOMER or MetaCyc_GJBC_985_MONOMER or MetaCyc_GJBC_1675_MONOMER or MetaCyc_GJBC_2481_MONOMER | -